One subsystem of AGORA2 Bacteroides vulgatus ERR2230091, a genome-scale metabolic model of Bacteroides vulgatus ERR2230091, version 2.01: 30 reactions and 11 genes.

1. 3-deoxy-D-manno-octulosonic-acid 8-phosphate synthease, reversible, EC 2.5.1.55
   D-Arabinose 5-phosphate + H2O + Phosphoenolpyruvate ⇌ 3-Deoxy-D-manno-octulosonate 8-phosphate + phosphate  (cytosol)
   Genes: ERR2230091.contigs.RAST.CDS.1047
   MetaNetX MNXR3176

2. 3-deoxy-manno-octulosonate-8-phosphatase, EC 3.1.3.45
   H2O + 3-Deoxy-D-manno-octulosonate 8-phosphate → 3-Deoxy-D-manno-2-octulosonate + phosphate  (cytosol)
   Genes: ERR2230091.contigs.RAST.CDS.1897
   MetaNetX MNXR3175

3. 3-deoxy-manno-octulosonate cytidylyltransferase, EC 2.7.7.38
   CTP + 3-Deoxy-D-manno-2-octulosonate → CMP-3-deoxy-D-manno-octulosonate + Diphosphate  (cytosol)
   Genes: ERR2230091.contigs.RAST.CDS.1796 or ERR2230091.contigs.RAST.CDS.3426
   MetaNetX MNXR69298

4. 3-deoxy-D-manno-octulosonic acid transferase, EC 2.4.99.13
   CMP-3-deoxy-D-manno-octulosonate + KDO-lipid IV(A) ⇌ CMP + H+ + KDO(2)-lipid IV(A)  (cytosol)
   MetaNetX MNXR3620

5. Endotoxin Synthesis (lauroyl transferase), EC 2.3.1.-
   Dodecanoyl-ACP (n-C12:0ACP) + KDO(2)-lipid IV(A) → acyl carrier protein + KDO(2)-lipid IV(A) with laurate  (cytosol)
   Genes: ERR2230091.contigs.RAST.CDS.3645
   MetaNetX MNXR37169

6. Endotoxin Synthesis (myristoyl transferase), EC 2.3.1.-
   KDO(2)-lipid IV(A) with laurate + Myristoyl-ACP (n-C14:0ACP) → acyl carrier protein + KDO(2)-lipid (A)  (cytosol)
   MetaNetX MNXR26675

7. heptosyltransferase I (LPS core synthesis), EC 2.4.1.-
   ADP-L-glycero-D-manno-heptose + KDO(2)-lipid (A) → ADP + H+ + heptosyl-kdo2-lipidA  (cytosol)
   MetaNetX MNXR2941

8. heptosyltransferase II (LPS core synthesis), EC 2.4.1.-
   ADP-L-glycero-D-manno-heptose + heptosyl-kdo2-lipidA → ADP + H+ + heptosyl-heptosyl-kdo2-lipidA  (cytosol)
   MetaNetX MNXR2942

9. LPS heptose kinase I (LPS core synthesis), EC 2.7.1.166
   ATP + heptosyl-heptosyl-kdo2-lipidA → ADP + H+ + phospho-heptosyl-heptosyl-kdo2-lipidA  (cytosol)
   MetaNetX MNXR69227

10. heptosyltransferase III (LPS core synthesis), EC 2.4.1.-
   ADP-L-glycero-D-manno-heptose + phospho-heptosyl-heptosyl-kdo2-lipidA → ADP + H+ + heptosyl-phospho-heptosyl-heptosyl-kdo2-lipidA  (cytosol)
   MetaNetX MNXR83108

11. LPS heptose kinase II (LPS core synthesis), EC 2.7.1.167
   ATP + heptosyl-phospho-heptosyl-heptosyl-kdo2-lipidA → ADP + H+ + phospho-heptosyl-phospho-heptosyl-heptosyl-kdo2-lipidA  (cytosol)
   MetaNetX MNXR69228

12. 3-deoxy-D-manno-octulosonic acid transferase III (LPS core biosynthesis), EC 2.4.99.12
   CMP-3-deoxy-D-manno-octulosonate + phospho-heptosyl-phospho-heptosyl-heptosyl-kdo2-lipidA → CMP + H+ + kdo-phospho-heptosyl-phospho-heptosyl-heptosyl-kdo2-lipidA  (cytosol)
   MetaNetX MNXR69478

13. rhamnosyltransferase I (LPS core biosynthesis), EC 2.4.1.-
   dTDP-L-rhamnose + kdo-phospho-heptosyl-phospho-heptosyl-heptosyl-kdo2-lipidA → dTDP + H+ + inner core oligosaccharide lipid A (E coli)  (cytosol)
   MetaNetX MNXR94267

14. glucosyltransferase I (LPS core synthesis), EC 2.4.1.-
   inner core oligosaccharide lipid A (E coli) + UDPglucose → glucosyl-inner core oligosaccharide lipid A + H+ + UDP  (cytosol)
   MetaNetX MNXR94192

15. galactosyltransferase I (LPS core synthesis), EC 2.4.1.-
   glucosyl-inner core oligosaccharide lipid A + UDPglucose → galactosyl-glucosyl-inner core oligosaccharide lipid A + H+ + UDP  (cytosol)
   MetaNetX MNXR69104

16. glucosyltransferase II (LPS core synthesis), EC 2.4.1.-
   galactosyl-glucosyl-inner core oligosaccharide lipid A + UDPglucose → glucosyl-galactosyl-glucosyl-inner core oligosaccharide lipid A + H+ + UDP  (cytosol)
   MetaNetX MNXR69158

17. glucosyltransferase III (LPS core synthesis), EC 2.4.1.-
   glucosyl-galactosyl-glucosyl-inner core oligosaccharide lipid A + UDPglucose → glucosyl-glucosyl-galactosyl-glucosyl-inner core oligosaccharide lipid A + H+ + UDP  (cytosol)
   MetaNetX MNXR69159

18. heptosyltransferase IV (LPS core synthesis), EC 2.4.1.56
   ADP-L-glycero-D-manno-heptose + glucosyl-glucosyl-galactosyl-glucosyl-inner core oligosaccharide lipid A → ADP + core oligosaccharide lipid A + H+  (cytosol)
   MetaNetX MNXR83109

19. 3-deoxy-D-manno-octulosonic acid transferase, EC 2.4.99.12
   CMP-3-deoxy-D-manno-octulosonate + 2,3,23-Tetrakis(beta-hydroxymyristoyl)-D-glucosaminyl-1,6-beta-D-glucosamine 1,4-bisphosphate → CMP + H+ + KDO-lipid IV(A)  (cytosol)
   MetaNetX MNXR3619

20. sedoheptulose 7-phosphate isomerase (reversible), EC 5.3.1.-
   Sedoheptulose 7-phosphate ⇌ D-Glycero-D-manno-heptose 7-phosphate  (cytosol)
   MetaNetX MNXR19002

21. D-glycero-D-manno-heptose 7-phosphate kinase, EC 2.7.1.167, 2.7.7.70
   ATP + D-Glycero-D-manno-heptose 7-phosphate → ADP + D-Glycero-D-manno-heptose 1,7-bisphosphate + H+  (cytosol)
   MetaNetX MNXR58824

22. D-glycero-D-manno-heptose 1,7-bisphosphate phosphatase, EC 3.1.3.82, 3.1.3.83
   D-Glycero-D-manno-heptose 1,7-bisphosphate + H2O → D-Glycero-D-manno-heptose 1-phosphate + phosphate  (cytosol)
   MetaNetX MNXR2786

23. D-glycero-D-manno-hepose 1-phosphate adenyltransferase, EC 2.7.1.167, 2.7.7.70
   ATP + D-Glycero-D-manno-heptose 1-phosphate + H+ → ADP-D-glycero-D-manno-heptose + Diphosphate  (cytosol)
   MetaNetX MNXR74523

24. ADP-D-glycero-D-manno-heptose epimerase, EC 5.1.3.20
   ADP-D-glycero-D-manno-heptose → ADP-L-glycero-D-manno-heptose  (cytosol)
   MetaNetX MNXR74422

25. dTDP-4-dehydrorhamnose reductase, reversible, EC 1.1.1.133
   dTDP-4-dehydro-6-deoxy-L-mannose(2-) + H+ + NADPH ⇌ dTDP-L-rhamnose + NADP+  (cytosol)
   Genes: ERR2230091.contigs.RAST.CDS.2505 or ERR2230091.contigs.RAST.CDS.1971
   MetaNetX MNXR69950

26. UDP-3-O-acetylglucosamine deacetylase, EC 3.5.1.108
   H2O + UDP-3-O-(3-hydroxytetradecanoyl)-N-acetylglucosamine → Acetate + UDP-3-O-(3-hydroxytetradecanoyl)-D-glucosamine  (cytosol)
   MetaNetX MNXR56025

27. UDP-3-O-(3-hydroxymyristoyl)glucosamine acyltransferase, EC 2.3.1.191
   (R)-3-Hydroxytetradecanoyl-[acyl-carrier protein] + UDP-3-O-(3-hydroxytetradecanoyl)-D-glucosamine → acyl carrier protein + H+ + UDP-2,3-bis(3-hydroxytetradecanoyl)glucosamine  (cytosol)
   Genes: ERR2230091.contigs.RAST.CDS.2485
   MetaNetX MNXR38093

28. Lipid A disaccaride synthase, EC 2.4.1.182
   2,3-Bis(3-hydroxytetradecanoyl)-beta-D-glucosaminyl 1-phosphate + UDP-2,3-bis(3-hydroxytetradecanoyl)glucosamine → H+ + Lipid A Disaccharide + UDP  (cytosol)
   Genes: ERR2230091.contigs.RAST.CDS.3050
   MetaNetX MNXR55674

29. Tetraacyldisaccharide 4kinase, EC 2.7.1.130
   ATP + Lipid A Disaccharide → ADP + H+ + 2,3,23-Tetrakis(beta-hydroxymyristoyl)-D-glucosaminyl-1,6-beta-D-glucosamine 1,4-bisphosphate  (cytosol)
   Genes: ERR2230091.contigs.RAST.CDS.971
   MetaNetX MNXR5010

30. UDP-sugar hydrolase, EC 3.6.1.45
   H2O + UDP-2,3-bis(3-hydroxytetradecanoyl)glucosamine → 2 H+ + 2,3-Bis(3-hydroxytetradecanoyl)-beta-D-glucosaminyl 1-phosphate + UMP  (cytosol)
   Genes: ERR2230091.contigs.RAST.CDS.1487
   MetaNetX MNXR5314

Subsystem: Lipopolysaccharide biosynthesis